1174_or_mb1_mdr_rdr_dp_mb2_lib_bz_fix (JorgeAEP/JorgeEspejel_MasterThesis): Alternate Carbon, Ascorbate and Aldarate Metabolism
Organism: an organism or community that the file does not name
4 reactions and 3 genes.
The model file names no subsystems; reactions are grouped by the subsystem or pathway that their identifiers have in BiGG, VMH, KEGG or MetaCyc, so a group may be only a fragment of its pathway.

- 2,5-diketo-D-gluconate + H+ + NADPH => 2-Dehydro-D-gluconate + NADP+ in the cytosol. 2 5 diketo D gluconate reductase, encoded by CMLODL_00445.
- 2 5 Dioxopentanoate + H2O + NADP+ <=> 2-Oxoglutarate + 2 H+ + NADPH in the cytosol. Ketoglutarate semialdehyde dehydrogenase, encoded by CMLODL_03973.
- D-Galacturonate + H2O + NAD+ <=> D-Galactarate + 2 H+ + NADH in the cytosol. Galacturonate dehydrogenase, encoded by CMLODL_03975.
- D-Glucuronate + H2O + NAD+ <=> D-Glucarate + 2 H+ + NADH in the cytosol. Glucoronate dehydrogenase, encoded by CMLODL_03975.